One subsystem of Path2Models BMID000000141320, a genome-scale metabolic model of Syntrophobotulus glycolicus (strain DSM 8271 / FlGlyR): 16 reactions and 25 genes.
The model assigns no subsystems; reactions are grouped by the KEGG pathway of their KEGG reaction, so a group may be only a fragment of its pathway. Arrows are two-way because the pipeline did not curate directions.

- H(+) + UDP-N-acetylmuramoyl-L-alanyl-D-glutamyl-6-carboxy-L-lysyl-D-alanyl-D-alanine + ADP + phosphate <-> UDP-N-acetylmuramoyl-L-alanyl-D-gamma-glutamyl-meso-2,6-diaminoheptanedioate(4-) + ATP + D-alanyl-D-alanine in the intracellular. UDP-N-acetylmuramoyl-L-alanyl-D-glutamyl-meso-2,6-diaminoheptanedioate:D-alanyl-D-alanine ligase(ADP-forming) (EC 6.3.2.10, 6.3.2.15), encoded by Sgly_0644 or MetaCyc_GHJ4_670_MONOMER. KEGG R04617.
- H(+) + D-alanyl-D-alanine + ADP + phosphate <-> 2 D-alanine zwitterion + ATP in the intracellular. D-alanine:D-alanine ligase (ADP-forming) (EC 6.3.2.4), encoded by Sgly_0916 or Sgly_1760 or MetaCyc_GHJ4_941_MONOMER or MetaCyc_GHJ4_1789_MONOMER. KEGG R01150.
- H(+) + ADP + UDP-N-acetyl-alpha-D-muramoyl-L-alanyl-gamma-D-glutamyl-L-lysyl-D-alanyl-D-alanine + phosphate <-> ATP + D-alanyl-D-alanine + UDP-N-acetylmuramoyl-L-alanyl-D-gamma-glutamyl-L-lysine(3-) in the intracellular. UDP-N-acetylmuramoyl-L-alanyl-D-glutamyl-L-lysine:alanyl-D-alanine ligase (ADP-forming) (EC 6.3.2.10), encoded by Sgly_0644. KEGG R04573.
- H(+) + ADP + UDP-N-acetylmuramoyl-L-alanyl-D-gamma-glutamyl-L-lysine(3-) + phosphate <-> ATP + L-lysinium(1+) + UDP-N-acetylmuramoyl-L-alanyl-D-glutamate(4-) in the intracellular. UDP-N-acetylmuramoyl-L-alanyl-D-glutamate:L-lysine gamma-ligase (ADP-forming) (EC 6.3.2.7), encoded by MetaCyc_GHJ4_669_MONOMER. KEGG R02786.
- H(+) + UDP-N-acetylmuramoyl-L-alanyl-D-gamma-glutamyl-meso-2,6-diaminoheptanedioate(4-) + ADP + phosphate <-> ATP + meso-2,6-diaminopimelic acid dizwitterion + UDP-N-acetylmuramoyl-L-alanyl-D-glutamate(4-) in the intracellular. UDP-N-acetylmuramoyl-L-alanyl-D-glutamate:(L)-meso-2,6-diaminoheptanedioate gamma-ligase (ADP-forming) (EC 6.3.2.13), encoded by Sgly_0643 or MetaCyc_GHJ4_669_MONOMER. KEGG R02788.
- H(+) + ADP + phosphate + UDP-N-acetylmuramoyl-L-alanyl-D-glutamate(4-) <-> UDP-N-acetylmuramoyl-L-alaninate(3-) + ATP + D-glutamate in the intracellular. UDP-N-acetylmuramoyl-L-alanine:D-glutamate ligase(ADP-forming) (EC 6.3.2.9), encoded by Sgly_0646 or MetaCyc_GHJ4_672_MONOMER. KEGG R02783.
- H(+) + UDP-N-acetylmuramoyl-L-alaninate(3-) + ADP + phosphate <-> ATP + L-alanine zwitterion + UDP-N-acetyl-alpha-D-muramate in the intracellular. UDP-N-acetylmuramate:L-alanine ligase (ADP-forming) (EC 6.3.2.8), encoded by Sgly_0451 or MetaCyc_GHJ4_476_MONOMER. KEGG R03193.
- H(+) + NADH(2-) + UDP-N-acetyl-3-O-(1-carboxylatovinyl)-alpha-D-glucosamine <-> UDP-N-acetyl-alpha-D-muramate + NAD(+) in the intracellular. UDP-N-acetylmuramate:NADP+ oxidoreductase (EC 1.1.1.158), encoded by Sgly_0649. KEGG R03191.
- H(+) + UDP-N-acetyl-3-O-(1-carboxylatovinyl)-alpha-D-glucosamine + NADPH <-> NADP(+) + UDP-N-acetyl-alpha-D-muramate in the intracellular. UDP-N-acetylmuramate:NADP+ oxidoreductase (EC 1.1.1.158), encoded by Sgly_0649 or MetaCyc_GHJ4_675_MONOMER. KEGG R03192.
- H2O + Undecaprenyl diphosphate <-> H(+) + ditrans,octacis-undecaprenyl phosphate + phosphate in the intracellular. undecaprenyl-diphosphate phosphohydrolase (EC 3.6.1.27), encoded by Sgly_3234 or MetaCyc_GHJ4_3298_MONOMER. KEGG R05627.
- undecaprenyldiphosphonato-N-acetylmuramoyl-L-alanyl-D-gamma-glutamyl-L-lysyl-D-alanyl-D-alanine + UMP(2-) <-> UDP-N-acetyl-alpha-D-muramoyl-L-alanyl-gamma-D-glutamyl-L-lysyl-D-alanyl-D-alanine + ditrans,octacis-undecaprenyl phosphate in the intracellular. UDPMurAc(oyl-L-Ala-D-gamma-Glu-L-Lys-D-Ala-D-Ala):undecaprenyl-phosphate phospho-N-acetylmuramoyl-pentapeptide-transferase (EC 2.7.8.13), encoded by Sgly_0645. KEGG R05629.
- UDP-N-acetylmuramoyl-L-alanyl-D-glutamyl-6-carboxy-L-lysyl-D-alanyl-D-alanine + ditrans,octacis-undecaprenyl phosphate <-> N-acetylmuramoyl-L-alanyl-D-glutamyl-meso-2,6-diaminopimelyl-D-alanyl-D-alanine-diphosphoundecaprenol + UMP(2-) in the intracellular. UDP-N-acetylmuramoyl-L-alanyl-gamma-D-glutamyl-meso-2,6-diaminopimeloyl-D-alanyl-D-alanine:undecaprenyl-phosphate phospho-N-acetylmuramoyl-pentapeptide-transferase (EC 2.7.8.13), encoded by Sgly_0645 or MetaCyc_GHJ4_671_MONOMER. KEGG R05630.
- H(+) + N-acetylmuramoyl-L-alanyl-D-glutamyl-meso-2,6-diaminopimelyl-D-alanyl-D-alanine-diphosphoundecaprenyl-N-acetylglucosamine + UDP <-> N-acetylmuramoyl-L-alanyl-D-glutamyl-meso-2,6-diaminopimelyl-D-alanyl-D-alanine-diphosphoundecaprenol + UDP-N-acetyl-alpha-D-glucosamine(2-) in the intracellular. UDP-N-acetyl-D-glucosamine:undecaprenyl-diphospho-N-acetylmuramoyl-L-alanyl-gamma-D-glutamyl-meso-2,6-diaminopimeloyl-D-alanyl-D-alanine 4-beta-N-acetylglucosaminlytransferase (EC 2.4.1.227), encoded by Sgly_0648 or MetaCyc_GHJ4_674_MONOMER. KEGG R05032, R06174.
- UDP-N-acetyl-alpha-D-glucosamine(2-) + phosphoenolpyruvate <-> UDP-N-acetyl-3-O-(1-carboxylatovinyl)-alpha-D-glucosamine + phosphate in the intracellular. Phosphoenolpyruvate:UDP-N-acetyl-D-glucosamine 1-carboxyvinyl-transferase (EC 2.5.1.7), encoded by Sgly_0650 or Sgly_3268 or MetaCyc_GHJ4_676_MONOMER or MetaCyc_GHJ4_3333_MONOMER. KEGG R00660.
- H(+) + undecaprenyldiphosphonato-N-acetyl-(N-acetylglucosaminyl)muramoyl-L-alanyl-gamma-D-glutamyl-L-lysyl-D-alanyl-D-alanine + UDP <-> undecaprenyldiphosphonato-N-acetylmuramoyl-L-alanyl-D-gamma-glutamyl-L-lysyl-D-alanyl-D-alanine + UDP-N-acetyl-alpha-D-glucosamine(2-) in the intracellular. UDP-N-acetyl-D-glucosamine:N-acetyl-alpha-D-muramyl(oyl-L-Ala-gamma-D-Glu-L-Lys-D-Ala-D-Ala)-diphosphoundecaprenol 4-beta-N-acetylglucosaminlytransferase (EC 2.4.1.227), encoded by Sgly_0648 or MetaCyc_GHJ4_674_MONOMER. KEGG R05662, R06173.
- [GlcNAc-(1->4)-Mur2Ac(oyl-L-Ala-g-D-Glu-A2pm-D-Ala-D-Ala)]n-diphosphoundecaprenol + Undecaprenyl diphosphate <-> [GlcNAc-(1->4)-Mur2Ac(oyl-L-Ala-g-D-Glu-A2pm-D-Ala-D-Ala)]n-diphosphoundecaprenol + N-acetylmuramoyl-L-alanyl-D-glutamyl-meso-2,6-diaminopimelyl-D-alanyl-D-alanine-diphosphoundecaprenyl-N-acetylglucosamine in the intracellular. [poly-N-acetyl-D-glucosaminyl-(1->4)-(N-acetyl-D-muramoylpentapeptide)]-diphosphoundecaprenol:[N-acetyl-D-glucosaminyl-(1->4)-N-acetyl-D-muramoylpentapeptide]-diphosphoundecaprenol polysaccharidetransferase (EC 2.4.1.129), encoded by Sgly_2335. KEGG R04519, R06177.

Subsystem: Peptidoglycan biosynthesis